Pathway: Metabolic pathways - Halioxenophilus aromaticivorans (part 1 of 5)
KEGG pathway haro01100
Organism: Halioxenophilus aromaticivorans (Prokaryotes > Bacteria > other Gammaproteobacteria > Halioxenophilus)
Projected from a reference pathway through KEGG orthologs, so not all of it need apply to this organism.
Only part of this genome's gene assignments is listed here.
Class: Pathway map

## beta-Oxidation (module M00087, complete in this genome)
1) Palmitoyl-CoA <=> trans-Hexadec-2-enoyl-CoA. Palmitoyl-CoA + FAD <=> trans-Hexadec-2-enoyl-CoA + FADH2 (R01279, EC 1.3.8.7). Catalysed by acyl-CoA dehydrogenase: R50071_22310, R50071_33980, R50071_34080, R50071_34550.
2) trans-Hexadec-2-enoyl-CoA <=> (S)-3-Hydroxyhexadecanoyl-CoA. (S)-3-Hydroxyhexadecanoyl-CoA <=> trans-Hexadec-2-enoyl-CoA + H2O (R04738, EC 4.2.1.17). Catalysed by 3-hydroxyacyl-CoA dehydrogenase / enoyl-CoA hydratase / 3-hydroxybutyryl-CoA epimerase / enoyl-CoA isomerase: fadB (R50071_32180).
3) (S)-3-Hydroxyhexadecanoyl-CoA <=> 3-Oxopalmitoyl-CoA. (S)-3-Hydroxyhexadecanoyl-CoA + NAD+ <=> 3-Oxopalmitoyl-CoA + NADH + H+ (R04737, EC 1.1.1.35). Catalysed by 3-hydroxyacyl-CoA dehydrogenase / enoyl-CoA hydratase / 3-hydroxybutyryl-CoA epimerase / enoyl-CoA isomerase: fadB.
4) 3-Oxopalmitoyl-CoA <=> Tetradecanoyl-CoA + Acetyl-CoA. Reaction R03991.
5) Tetradecanoyl-CoA <=> trans-Tetradec-2-enoyl-CoA. Tetradecanoyl-CoA + FAD <=> trans-Tetradec-2-enoyl-CoA + FADH2 (R03990, EC 1.3.8.7). Catalysed by acyl-CoA dehydrogenase: R50071_22310, R50071_33980, R50071_34080, R50071_34550.
6) trans-Tetradec-2-enoyl-CoA <=> (S)-3-Hydroxytetradecanoyl-CoA. (S)-3-Hydroxytetradecanoyl-CoA <=> trans-Tetradec-2-enoyl-CoA + H2O (R04740, EC 4.2.1.17). Catalysed by 3-hydroxyacyl-CoA dehydrogenase / enoyl-CoA hydratase / 3-hydroxybutyryl-CoA epimerase / enoyl-CoA isomerase: fadB.
7) (S)-3-Hydroxytetradecanoyl-CoA <=> 3-Oxotetradecanoyl-CoA. (S)-3-Hydroxytetradecanoyl-CoA + NAD+ <=> 3-Oxotetradecanoyl-CoA + NADH (R04739, EC 1.1.1.35). Catalysed by 3-hydroxyacyl-CoA dehydrogenase / enoyl-CoA hydratase / 3-hydroxybutyryl-CoA epimerase / enoyl-CoA isomerase: fadB.
8) 3-Oxotetradecanoyl-CoA <=> Lauroyl-CoA + Acetyl-CoA. Reaction R03858.
9) Lauroyl-CoA <=> 2-trans-Dodecenoyl-CoA. Lauroyl-CoA + FAD <=> 2-trans-Dodecenoyl-CoA + FADH2 (R03857, EC 1.3.8.7). Catalysed by acyl-CoA dehydrogenase: R50071_22310, R50071_33980, R50071_34080, R50071_34550.
10) 2-trans-Dodecenoyl-CoA <=> (S)-3-Hydroxydodecanoyl-CoA. (S)-3-Hydroxydodecanoyl-CoA <=> 2-trans-Dodecenoyl-CoA + H2O (R04170, EC 4.2.1.17). Catalysed by 3-hydroxyacyl-CoA dehydrogenase / enoyl-CoA hydratase / 3-hydroxybutyryl-CoA epimerase / enoyl-CoA isomerase: fadB.
11) (S)-3-Hydroxydodecanoyl-CoA <=> 3-Oxododecanoyl-CoA. (S)-3-Hydroxydodecanoyl-CoA + NAD+ <=> 3-Oxododecanoyl-CoA + NADH + H+ (R04741, EC 1.1.1.35). Catalysed by 3-hydroxyacyl-CoA dehydrogenase / enoyl-CoA hydratase / 3-hydroxybutyryl-CoA epimerase / enoyl-CoA isomerase: fadB.
12) 3-Oxododecanoyl-CoA <=> Decanoyl-CoA + Acetyl-CoA. Reaction R04742.
13) Decanoyl-CoA <=> trans-Dec-2-enoyl-CoA. Decanoyl-CoA + FAD <=> trans-Dec-2-enoyl-CoA + FADH2 (R04754, EC 1.3.8.7). Catalysed by acyl-CoA dehydrogenase: R50071_22310, R50071_33980, R50071_34080, R50071_34550.
14) trans-Dec-2-enoyl-CoA <=> (S)-Hydroxydecanoyl-CoA. (S)-Hydroxydecanoyl-CoA <=> trans-Dec-2-enoyl-CoA + H2O (R04744, EC 4.2.1.17). Catalysed by 3-hydroxyacyl-CoA dehydrogenase / enoyl-CoA hydratase / 3-hydroxybutyryl-CoA epimerase / enoyl-CoA isomerase: fadB.
15) (S)-Hydroxydecanoyl-CoA <=> 3-Oxodecanoyl-CoA. Reaction R04743.
16) 3-Oxodecanoyl-CoA <=> Octanoyl-CoA + Acetyl-CoA. Reaction R03778.
17) Octanoyl-CoA <=> trans-Oct-2-enoyl-CoA. Octanoyl-CoA + FAD <=> trans-Oct-2-enoyl-CoA + FADH2 (R03777, EC 1.3.8.7). Catalysed by acyl-CoA dehydrogenase: R50071_22310, R50071_33980, R50071_34080, R50071_34550.
18) trans-Oct-2-enoyl-CoA <=> (S)-3-Hydroxyoctanoyl-CoA. (S)-3-Hydroxyoctanoyl-CoA <=> trans-Oct-2-enoyl-CoA + H2O (R04746, EC 4.2.1.17). Catalysed by 3-hydroxyacyl-CoA dehydrogenase / enoyl-CoA hydratase / 3-hydroxybutyryl-CoA epimerase / enoyl-CoA isomerase: fadB.
19) (S)-3-Hydroxyoctanoyl-CoA <=> 3-Oxooctanoyl-CoA. (S)-3-Hydroxyoctanoyl-CoA + NAD+ <=> 3-Oxooctanoyl-CoA + NADH + H+ (R04745, EC 1.1.1.35). Catalysed by 3-hydroxyacyl-CoA dehydrogenase / enoyl-CoA hydratase / 3-hydroxybutyryl-CoA epimerase / enoyl-CoA isomerase: fadB.
20) 3-Oxooctanoyl-CoA <=> Hexanoyl-CoA + Acetyl-CoA. Reaction R04747.
21) Hexanoyl-CoA <=> trans-Hex-2-enoyl-CoA. Hexanoyl-CoA + FAD <=> trans-Hex-2-enoyl-CoA + FADH2 (R04751, EC 1.3.8.7). Catalysed by acyl-CoA dehydrogenase: R50071_22310, R50071_33980, R50071_34080, R50071_34550.
22) trans-Hex-2-enoyl-CoA <=> (S)-Hydroxyhexanoyl-CoA. (S)-Hydroxyhexanoyl-CoA <=> trans-Hex-2-enoyl-CoA + H2O (R04749, EC 4.2.1.17). Catalysed by 3-hydroxyacyl-CoA dehydrogenase / enoyl-CoA hydratase / 3-hydroxybutyryl-CoA epimerase / enoyl-CoA isomerase: fadB.
23) (S)-Hydroxyhexanoyl-CoA <=> 3-Oxohexanoyl-CoA. (S)-Hydroxyhexanoyl-CoA + NAD+ <=> 3-Oxohexanoyl-CoA + NADH + H+ (R04748, EC 1.1.1.35). Catalysed by 3-hydroxyacyl-CoA dehydrogenase / enoyl-CoA hydratase / 3-hydroxybutyryl-CoA epimerase / enoyl-CoA isomerase: fadB.
24) 3-Oxohexanoyl-CoA <=> Butanoyl-CoA + Acetyl-CoA. Acetyl-CoA + Butanoyl-CoA <=> CoA + 3-Oxohexanoyl-CoA (R01177, EC 2.3.1.9). Catalysed by acetyl-CoA C-acetyltransferase: R50071_06800, R50071_14170.
25) Butanoyl-CoA <=> Crotonoyl-CoA. Butanoyl-CoA + FAD <=> FADH2 + Crotonoyl-CoA (R01175, EC 1.3.8.7). Catalysed by acyl-CoA dehydrogenase: R50071_22310, R50071_33980, R50071_34080, R50071_34550.
26) Crotonoyl-CoA <=> (S)-3-Hydroxybutanoyl-CoA. (S)-3-Hydroxybutanoyl-CoA <=> Crotonoyl-CoA + H2O (R03026, EC 4.2.1.17). Catalysed by 3-hydroxyacyl-CoA dehydrogenase / enoyl-CoA hydratase / 3-hydroxybutyryl-CoA epimerase / enoyl-CoA isomerase: fadB.
27) (S)-3-Hydroxybutanoyl-CoA <=> Acetoacetyl-CoA. (S)-3-Hydroxybutanoyl-CoA + NAD+ <=> Acetoacetyl-CoA + NADH + H+ (R01975, EC 1.1.1.35). Catalysed by 3-hydroxyacyl-CoA dehydrogenase / enoyl-CoA hydratase / 3-hydroxybutyryl-CoA epimerase / enoyl-CoA isomerase: fadB.
28) Acetoacetyl-CoA <=> Acetyl-CoA. 2 Acetyl-CoA <=> CoA + Acetoacetyl-CoA (R00238, EC 2.3.1.9). Catalysed by acetyl-CoA C-acetyltransferase: R50071_06800, R50071_14170.

## Fatty acid biosynthesis, elongation (module M00083, complete in this genome)
1) Acetyl-[acyl-carrier protein] + Malonyl-[acyl-carrier protein] <=> Acetoacetyl-[acp]. Reaction R04355.
2) Acetoacetyl-[acp] <=> (3R)-3-Hydroxybutanoyl-[acyl-carrier protein]. (3R)-3-Hydroxybutanoyl-[acyl-carrier protein] + NADP+ <=> Acetoacetyl-[acp] + NADPH + H+ (R04533, EC 1.1.1.100). Catalysed by 3-oxoacyl-[acyl-carrier protein] reductase: R50071_36990.
3) (3R)-3-Hydroxybutanoyl-[acyl-carrier protein] <=> But-2-enoyl-[acyl-carrier protein]. (3R)-3-Hydroxybutanoyl-[acyl-carrier protein] <=> But-2-enoyl-[acyl-carrier protein] + H2O (R04428, EC 4.2.1.59). Catalysed by 3-hydroxyacyl-[acyl-carrier protein] dehydratase / trans-2-decenoyl-[acyl-carrier protein] isomerase: fabA (R50071_41030); 3-hydroxyacyl-[acyl-carrier-protein] dehydratase: fabZ (R50071_13890).
4) But-2-enoyl-[acyl-carrier protein] <=> Butyryl-[acp]. Butyryl-[acp] + NAD+ <=> But-2-enoyl-[acyl-carrier protein] + NADH + H+ (R04429, EC 1.3.1.9). Catalysed by enoyl-[acyl-carrier protein] reductase / trans-2-enoyl-CoA reductase (NAD+): fabV (R50071_16280).
5) Butyryl-[acp] + Malonyl-[acyl-carrier protein] <=> 3-Oxohexanoyl-[acp]. Reaction R04952.
6) 3-Oxohexanoyl-[acp] <=> (3R)-3-Hydroxyhexanoyl-[acyl-carrier protein]. (3R)-3-Hydroxyhexanoyl-[acyl-carrier protein] + NADP+ <=> 3-Oxohexanoyl-[acp] + NADPH + H+ (R04953, EC 1.1.1.100). Catalysed by 3-oxoacyl-[acyl-carrier protein] reductase: R50071_36990.
7) (3R)-3-Hydroxyhexanoyl-[acyl-carrier protein] <=> trans-Hex-2-enoyl-[acp]. (3R)-3-Hydroxyhexanoyl-[acyl-carrier protein] <=> trans-Hex-2-enoyl-[acp] + H2O (R04954, EC 4.2.1.59). Catalysed by 3-hydroxyacyl-[acyl-carrier protein] dehydratase / trans-2-decenoyl-[acyl-carrier protein] isomerase: fabA; 3-hydroxyacyl-[acyl-carrier-protein] dehydratase: fabZ.
8) trans-Hex-2-enoyl-[acp] <=> Hexanoyl-[acp]. Hexanoyl-[acp] + NAD+ <=> trans-Hex-2-enoyl-[acp] + NADH + H+ (R04955, EC 1.3.1.9). Catalysed by enoyl-[acyl-carrier protein] reductase / trans-2-enoyl-CoA reductase (NAD+): fabV.
9) Hexanoyl-[acp] + Malonyl-[acyl-carrier protein] <=> 3-Oxooctanoyl-[acp]. Reaction R04957.
10) 3-Oxooctanoyl-[acp] <=> (3R)-3-Hydroxyoctanoyl-[acyl-carrier protein]. (3R)-3-Hydroxyoctanoyl-[acyl-carrier protein] + NADP+ <=> 3-Oxooctanoyl-[acp] + NADPH + H+ (R04536, EC 1.1.1.100). Catalysed by 3-oxoacyl-[acyl-carrier protein] reductase: R50071_36990.
11) (3R)-3-Hydroxyoctanoyl-[acyl-carrier protein] <=> trans-Oct-2-enoyl-[acp]. (3R)-3-Hydroxyoctanoyl-[acyl-carrier protein] <=> trans-Oct-2-enoyl-[acp] + H2O (R04537, EC 4.2.1.59). Catalysed by 3-hydroxyacyl-[acyl-carrier protein] dehydratase / trans-2-decenoyl-[acyl-carrier protein] isomerase: fabA; 3-hydroxyacyl-[acyl-carrier-protein] dehydratase: fabZ.
12) trans-Oct-2-enoyl-[acp] <=> Octanoyl-[acp]. Octanoyl-[acp] + NAD+ <=> trans-Oct-2-enoyl-[acp] + NADH + H+ (R04958, EC 1.3.1.9). Catalysed by enoyl-[acyl-carrier protein] reductase / trans-2-enoyl-CoA reductase (NAD+): fabV.
13) Octanoyl-[acp] + Malonyl-[acyl-carrier protein] <=> 3-Oxodecanoyl-[acp]. Reaction R04960.
14) 3-Oxodecanoyl-[acp] <=> (3R)-3-Hydroxydecanoyl-[acyl-carrier protein]. (3R)-3-Hydroxydecanoyl-[acyl-carrier protein] + NADP+ <=> 3-Oxodecanoyl-[acp] + NADPH (R04534, EC 1.1.1.100). Catalysed by 3-oxoacyl-[acyl-carrier protein] reductase: R50071_36990.
15) (3R)-3-Hydroxydecanoyl-[acyl-carrier protein] <=> trans-Dec-2-enoyl-[acp]. (3R)-3-Hydroxydecanoyl-[acyl-carrier protein] <=> trans-Dec-2-enoyl-[acp] + H2O (R04535, EC 4.2.1.59). Catalysed by 3-hydroxyacyl-[acyl-carrier protein] dehydratase / trans-2-decenoyl-[acyl-carrier protein] isomerase: fabA; 3-hydroxyacyl-[acyl-carrier-protein] dehydratase: fabZ.
16) trans-Dec-2-enoyl-[acp] <=> Decanoyl-[acp]. Decanoyl-[acp] + NAD+ <=> trans-Dec-2-enoyl-[acp] + NADH + H+ (R04961, EC 1.3.1.9). Catalysed by enoyl-[acyl-carrier protein] reductase / trans-2-enoyl-CoA reductase (NAD+): fabV.
17) Decanoyl-[acp] + Malonyl-[acyl-carrier protein] <=> 3-Oxododecanoyl-[acp]. Reaction R04963.
18) 3-Oxododecanoyl-[acp] <=> (3R)-3-Hydroxydodecanoyl-[acyl-carrier protein]. (3R)-3-Hydroxydodecanoyl-[acyl-carrier protein] + NADP+ <=> 3-Oxododecanoyl-[acp] + NADPH + H+ (R04964, EC 1.1.1.100). Catalysed by 3-oxoacyl-[acyl-carrier protein] reductase: R50071_36990.
19) (3R)-3-Hydroxydodecanoyl-[acyl-carrier protein] <=> trans-Dodec-2-enoyl-[acp]. (3R)-3-Hydroxydodecanoyl-[acyl-carrier protein] <=> trans-Dodec-2-enoyl-[acp] + H2O (R04965, EC 4.2.1.59). Catalysed by 3-hydroxyacyl-[acyl-carrier protein] dehydratase / trans-2-decenoyl-[acyl-carrier protein] isomerase: fabA; 3-hydroxyacyl-[acyl-carrier-protein] dehydratase: fabZ.
20) trans-Dodec-2-enoyl-[acp] <=> Dodecanoyl-[acyl-carrier protein]. Dodecanoyl-[acyl-carrier protein] + NAD+ <=> trans-Dodec-2-enoyl-[acp] + NADH + H+ (R04724, EC 1.3.1.9). Catalysed by enoyl-[acyl-carrier protein] reductase / trans-2-enoyl-CoA reductase (NAD+): fabV.
21) Dodecanoyl-[acyl-carrier protein] + Malonyl-[acyl-carrier protein] <=> 3-Oxotetradecanoyl-[acp]. Reaction R04726.
22) 3-Oxotetradecanoyl-[acp] <=> (3R)-3-Hydroxytetradecanoyl-[acyl-carrier protein]. (3R)-3-Hydroxytetradecanoyl-[acyl-carrier protein] + NADP+ <=> 3-Oxotetradecanoyl-[acp] + NADPH + H+ (R04566, EC 1.1.1.100). Catalysed by 3-oxoacyl-[acyl-carrier protein] reductase: R50071_36990.
23) (3R)-3-Hydroxytetradecanoyl-[acyl-carrier protein] <=> trans-Tetradec-2-enoyl-[acp]. (3R)-3-Hydroxytetradecanoyl-[acyl-carrier protein] <=> trans-Tetradec-2-enoyl-[acp] + H2O (R04568, EC 4.2.1.59). Catalysed by 3-hydroxyacyl-[acyl-carrier protein] dehydratase / trans-2-decenoyl-[acyl-carrier protein] isomerase: fabA; 3-hydroxyacyl-[acyl-carrier-protein] dehydratase: fabZ.
24) trans-Tetradec-2-enoyl-[acp] <=> Tetradecanoyl-[acp]. Tetradecanoyl-[acp] + NAD+ <=> trans-Tetradec-2-enoyl-[acp] + NADH + H+ (R04966, EC 1.3.1.9). Catalysed by enoyl-[acyl-carrier protein] reductase / trans-2-enoyl-CoA reductase (NAD+): fabV.
25) Tetradecanoyl-[acp] + Malonyl-[acyl-carrier protein] <=> 3-Oxohexadecanoyl-[acp]. Reaction R04968.
26) 3-Oxohexadecanoyl-[acp] <=> (3R)-3-Hydroxypalmitoyl-[acyl-carrier protein]. (3R)-3-Hydroxypalmitoyl-[acyl-carrier protein] + NADP+ <=> 3-Oxohexadecanoyl-[acp] + NADPH + H+ (R04543, EC 1.1.1.100). Catalysed by 3-oxoacyl-[acyl-carrier protein] reductase: R50071_36990.
27) (3R)-3-Hydroxypalmitoyl-[acyl-carrier protein] <=> trans-Hexadec-2-enoyl-[acp]. (3R)-3-Hydroxypalmitoyl-[acyl-carrier protein] <=> trans-Hexadec-2-enoyl-[acp] + H2O (R04544, EC 4.2.1.59). Catalysed by 3-hydroxyacyl-[acyl-carrier protein] dehydratase / trans-2-decenoyl-[acyl-carrier protein] isomerase: fabA; 3-hydroxyacyl-[acyl-carrier-protein] dehydratase: fabZ.
28) trans-Hexadec-2-enoyl-[acp] <=> Hexadecanoyl-[acp]. Hexadecanoyl-[acp] + NAD+ <=> trans-Hexadec-2-enoyl-[acp] + NADH + H+ (R04969, EC 1.3.1.9). Catalysed by enoyl-[acyl-carrier protein] reductase / trans-2-enoyl-CoA reductase (NAD+): fabV.

## Valine/isoleucine biosynthesis, pyruvate => valine / 2-oxobutanoate => isoleucine (module M00019, complete in this genome)
1) Pyruvate <=> (S)-2-Acetolactate. (S)-2-Acetolactate + CO2 <=> 2 Pyruvate (R00226, EC 2.2.1.6). Catalysed by acetolactate synthase I/III small subunit: ilvN (R50071_41650).
2) (S)-2-Acetolactate <=> 3-Hydroxy-3-methyl-2-oxobutanoic acid (R05071, EC 1.1.1.86). Catalysed by ketol-acid reductoisomerase: ilvC (R50071_42700).
3) 3-Hydroxy-3-methyl-2-oxobutanoic acid => (R)-2,3-Dihydroxy-3-methylbutanoate. (R)-2,3-Dihydroxy-3-methylbutanoate + NADP+ <=> 3-Hydroxy-3-methyl-2-oxobutanoic acid + NADPH + H+ (R04440, EC 1.1.1.86). Catalysed by ketol-acid reductoisomerase: ilvC.
  Alternative to steps 2-3: (S)-2-Acetolactate => (R)-2,3-Dihydroxy-3-methylbutanoate. (R)-2,3-Dihydroxy-3-methylbutanoate + NADP+ <=> (S)-2-Acetolactate + NADPH + H+ (R04439, EC 1.1.1.86). Catalysed by ketol-acid reductoisomerase: ilvC.
4) (R)-2,3-Dihydroxy-3-methylbutanoate <=> 3-Methyl-2-oxobutanoic acid. (R)-2,3-Dihydroxy-3-methylbutanoate <=> 3-Methyl-2-oxobutanoic acid + H2O (R04441, EC 4.2.1.9). Catalysed by dihydroxy-acid dehydratase: ilvD (R50071_43160).
5) 3-Methyl-2-oxobutanoic acid <=> L-Valine. L-Valine + 2-Oxoglutarate <=> 3-Methyl-2-oxobutanoic acid + L-Glutamate (R01214, EC 2.6.1.42). Catalysed by branched-chain amino acid aminotransferase: ilvE (R50071_43080).
6) New starting compound: 2-Oxobutanoate <=> (S)-2-Aceto-2-hydroxybutanoate. Pyruvate + 2-Oxobutanoate <=> (S)-2-Aceto-2-hydroxybutanoate + CO2 (R08648, EC 2.2.1.6). Catalysed by acetolactate synthase I/III small subunit: ilvN.
7) (S)-2-Aceto-2-hydroxybutanoate <=> (R)-3-Hydroxy-3-methyl-2-oxopentanoate (R05069, EC 1.1.1.86). Catalysed by ketol-acid reductoisomerase: ilvC.
8) (R)-3-Hydroxy-3-methyl-2-oxopentanoate => (R)-2,3-Dihydroxy-3-methylpentanoate. (R)-2,3-Dihydroxy-3-methylpentanoate + NADP+ <=> (R)-3-Hydroxy-3-methyl-2-oxopentanoate + NADPH + H+ (R05068, EC 1.1.1.86). Catalysed by ketol-acid reductoisomerase: ilvC.
9) (R)-2,3-Dihydroxy-3-methylpentanoate <=> (S)-3-Methyl-2-oxopentanoic acid. (R)-2,3-Dihydroxy-3-methylpentanoate <=> (S)-3-Methyl-2-oxopentanoic acid + H2O (R05070, EC 4.2.1.9). Catalysed by dihydroxy-acid dehydratase: ilvD.
10) (S)-3-Methyl-2-oxopentanoic acid <=> L-Isoleucine. L-Isoleucine + 2-Oxoglutarate <=> (S)-3-Methyl-2-oxopentanoic acid + L-Glutamate (R02199, EC 2.6.1.42). Catalysed by branched-chain amino acid aminotransferase: ilvE.

## De novo purine biosynthesis, PRPP + glutamine => IMP (module M00048, complete in this genome)
1) 5-Phospho-alpha-D-ribose 1-diphosphate + L-Glutamine <=> 5-Phosphoribosylamine. 5-Phosphoribosylamine + Diphosphate + L-Glutamate <=> L-Glutamine + 5-Phospho-alpha-D-ribose 1-diphosphate + H2O (R01072, EC 2.4.2.14). Catalysed by amidophosphoribosyltransferase: purF (R50071_25400).
2) 5-Phosphoribosylamine <=> 5'-Phosphoribosylglycinamide. ATP + 5-Phosphoribosylamine + Glycine <=> ADP + Orthophosphate + 5'-Phosphoribosylglycinamide (R04144, EC 6.3.4.13). Catalysed by phosphoribosylamine---glycine ligase: purD (R50071_05970).
3) 5'-Phosphoribosylglycinamide <=> 5'-Phosphoribosyl-N-formylglycinamide. 10-Formyltetrahydrofolate + 5'-Phosphoribosylglycinamide <=> Tetrahydrofolate + 5'-Phosphoribosyl-N-formylglycinamide (R04325, EC 2.1.2.2). Catalysed by phosphoribosylglycinamide formyltransferase 1: purN (R50071_18160).
4) 5'-Phosphoribosyl-N-formylglycinamide <=> 2-(Formamido)-N1-(5'-phosphoribosyl)acetamidine. ATP + 5'-Phosphoribosyl-N-formylglycinamide + L-Glutamine + H2O <=> ADP + Orthophosphate + 2-(Formamido)-N1-(5'-phosphoribosyl)acetamidine + L-Glutamate (R04463, EC 6.3.5.3). Catalysed by phosphoribosylformylglycinamidine synthase: purL (R50071_17150).
5) 2-(Formamido)-N1-(5'-phosphoribosyl)acetamidine <=> Aminoimidazole ribotide. ATP + 2-(Formamido)-N1-(5'-phosphoribosyl)acetamidine <=> ADP + Orthophosphate + Aminoimidazole ribotide (R04208, EC 6.3.3.1). Catalysed by phosphoribosylformylglycinamidine cyclo-ligase: purM (R50071_18170).
6) Aminoimidazole ribotide <=> 5-Carboxyamino-1-(5-phospho-D-ribosyl)imidazole. ATP + Aminoimidazole ribotide + HCO3- <=> ADP + Orthophosphate + 5-Carboxyamino-1-(5-phospho-D-ribosyl)imidazole (R07404, EC 6.3.4.18). Catalysed by 5-(carboxyamino)imidazole ribonucleotide synthase: purK (R50071_11810).
7) 5-Carboxyamino-1-(5-phospho-D-ribosyl)imidazole <=> 1-(5-Phospho-D-ribosyl)-5-amino-4-imidazolecarboxylate (R07405, EC 5.4.99.18). Catalysed by 5-(carboxyamino)imidazole ribonucleotide mutase: purE (R50071_11820).
8) 1-(5-Phospho-D-ribosyl)-5-amino-4-imidazolecarboxylate <=> 1-(5'-Phosphoribosyl)-5-amino-4-(N-succinocarboxamide)-imidazole. ATP + 1-(5-Phospho-D-ribosyl)-5-amino-4-imidazolecarboxylate + L-Aspartate <=> ADP + Orthophosphate + 1-(5'-Phosphoribosyl)-5-amino-4-(N-succinocarboxamide)-imidazole (R04591, EC 6.3.2.6). Catalysed by phosphoribosylaminoimidazole-succinocarboxamide synthase: purC (R50071_06170).
9) 1-(5'-Phosphoribosyl)-5-amino-4-(N-succinocarboxamide)-imidazole <=> 1-(5'-Phosphoribosyl)-5-amino-4-imidazolecarboxamide. 1-(5'-Phosphoribosyl)-5-amino-4-(N-succinocarboxamide)-imidazole <=> Fumarate + 1-(5'-Phosphoribosyl)-5-amino-4-imidazolecarboxamide (R04559, EC 4.3.2.2). Catalysed by adenylosuccinate lyase: purB (R50071_23850).
10) 1-(5'-Phosphoribosyl)-5-amino-4-imidazolecarboxamide <=> 1-(5'-Phosphoribosyl)-5-formamido-4-imidazolecarboxamide. 10-Formyltetrahydrofolate + 1-(5'-Phosphoribosyl)-5-amino-4-imidazolecarboxamide <=> Tetrahydrofolate + 1-(5'-Phosphoribosyl)-5-formamido-4-imidazolecarboxamide (R04560, EC 2.1.2.3). Catalysed by phosphoribosylaminoimidazolecarboxamide formyltransferase / IMP cyclohydrolase: purH (R50071_05980).
11) 1-(5'-Phosphoribosyl)-5-formamido-4-imidazolecarboxamide <=> IMP. IMP + H2O <=> 1-(5'-Phosphoribosyl)-5-formamido-4-imidazolecarboxamide (R01127, EC 3.5.4.10). Catalysed by phosphoribosylaminoimidazolecarboxamide formyltransferase / IMP cyclohydrolase: purH.

## Heme biosynthesis, plants and bacteria, glutamate => heme (module M00121, complete in this genome)
1) L-Glutamate <=> L-Glutamyl-tRNA(Glu). tRNA(Glu) + L-Glutamate + ATP <=> L-Glutamyl-tRNA(Glu) + Diphosphate + AMP (R05578, EC 6.1.1.17). Catalysed by glutamyl-tRNA synthetase: gltX (R50071_28610).
2) L-Glutamyl-tRNA(Glu) <=> (S)-4-Amino-5-oxopentanoate. L-Glutamyl-tRNA(Glu) + NADPH + H+ <=> (S)-4-Amino-5-oxopentanoate + tRNA(Glu) + NADP+ (R04109, EC 1.2.1.70). Catalysed by glutamyl-tRNA reductase: hemA (R50071_36260).
3) (S)-4-Amino-5-oxopentanoate <=> 5-Aminolevulinate. 5-Aminolevulinate <=> (S)-4-Amino-5-oxopentanoate (R02272, EC 5.4.3.8). Catalysed by glutamate-1-semialdehyde 2,1-aminomutase: hemL (R50071_09390).
4) 5-Aminolevulinate <=> Porphobilinogen. 2 5-Aminolevulinate <=> Porphobilinogen + 2 H2O (R00036, EC 4.2.1.24). Catalysed by porphobilinogen synthase: hemB (R50071_09300).
5) Porphobilinogen <=> Hydroxymethylbilane. 4 Porphobilinogen + H2O <=> Hydroxymethylbilane + 4 Ammonia (R00084, EC 2.5.1.61). Catalysed by hydroxymethylbilane synthase: hemC (R50071_45470).
6) Hydroxymethylbilane <=> Uroporphyrinogen III. Hydroxymethylbilane <=> Uroporphyrinogen III + H2O (R03165, EC 4.2.1.75). Catalysed by uroporphyrinogen-III synthase: hemD (R50071_45460).
7) Uroporphyrinogen III <=> Coproporphyrinogen III. Uroporphyrinogen III <=> Coproporphyrinogen III + 4 CO2 (R03197, EC 4.1.1.37). Catalysed by uroporphyrinogen decarboxylase: hemE (R50071_04000).
8) Coproporphyrinogen III <=> Protoporphyrinogen IX. Coproporphyrinogen III + Oxygen <=> Protoporphyrinogen IX + 2 CO2 + 2 H2O (R03220, EC 1.3.3.3). Catalysed by coproporphyrinogen III oxidase: hemF (R50071_00420). Alternatively: Coproporphyrinogen III + 2 S-Adenosyl-L-methionine <=> Protoporphyrinogen IX + 2 CO2 + 2 L-Methionine + 2 5'-Deoxyadenosine (R06895, EC 1.3.98.3). Catalysed by oxygen-independent coproporphyrinogen III oxidase: hemN_1 (R50071_12130), hemN_2 (R50071_33220).
9) Protoporphyrinogen IX <=> Protoporphyrin. Protoporphyrinogen IX + 3 Acceptor <=> Protoporphyrin + 3 Reduced acceptor (R12605, EC 1.3.99.-). Catalysed by protoporphyrinogen IX oxidase: hemJ (R50071_09410).
10) Protoporphyrin <=> Heme. Protoporphyrin + Fe2+ <=> Heme + 2 H+ (R00310, EC 4.98.1.1). Catalysed by protoporphyrin/coproporphyrin ferrochelatase: hemH (R50071_26820).

## Lysine biosynthesis, succinyl-DAP pathway, aspartate => lysine (module M00016, complete in this genome)
1) L-Aspartate <=> 4-Phospho-L-aspartate. Reaction R00480.
2) 4-Phospho-L-aspartate <=> L-Aspartate 4-semialdehyde. L-Aspartate 4-semialdehyde + Orthophosphate + NADP+ <=> 4-Phospho-L-aspartate + NADPH + H+ (R02291, EC 1.2.1.11). Catalysed by aspartate-semialdehyde dehydrogenase: asd (R50071_25500).
3) L-Aspartate 4-semialdehyde <=> (2S,4S)-4-Hydroxy-2,3,4,5-tetrahydrodipicolinate. L-Aspartate 4-semialdehyde + Pyruvate <=> (2S,4S)-4-Hydroxy-2,3,4,5-tetrahydrodipicolinate + H2O (R10147, EC 4.3.3.7). Catalysed by 4-hydroxy-tetrahydrodipicolinate synthase: dapA_1 (R50071_16300), dapA_2 (R50071_42280).
4) (2S,4S)-4-Hydroxy-2,3,4,5-tetrahydrodipicolinate <=> 2,3,4,5-Tetrahydrodipicolinate. 2,3,4,5-Tetrahydrodipicolinate + NAD+ + H2O <=> (2S,4S)-4-Hydroxy-2,3,4,5-tetrahydrodipicolinate + NADH + H+ (R04198, EC 1.17.1.8). Catalysed by 4-hydroxy-tetrahydrodipicolinate reductase: dapB (R50071_38620). Alternatively: 2,3,4,5-Tetrahydrodipicolinate + NADP+ + H2O <=> (2S,4S)-4-Hydroxy-2,3,4,5-tetrahydrodipicolinate + NADPH + H+ (R04199, EC 1.17.1.8). Catalysed by 4-hydroxy-tetrahydrodipicolinate reductase: dapB.
5) 2,3,4,5-Tetrahydrodipicolinate <=> N-Succinyl-2-L-amino-6-oxoheptanedioate. Succinyl-CoA + 2,3,4,5-Tetrahydrodipicolinate + H2O <=> CoA + N-Succinyl-2-L-amino-6-oxoheptanedioate (R04365, EC 2.3.1.117). Catalysed by 2,3,4,5-tetrahydropyridine-2,6-dicarboxylate N-succinyltransferase: dapD (R50071_13720).
6) N-Succinyl-2-L-amino-6-oxoheptanedioate <=> N-Succinyl-LL-2,6-diaminoheptanedioate. N-Succinyl-LL-2,6-diaminoheptanedioate + 2-Oxoglutarate <=> N-Succinyl-2-L-amino-6-oxoheptanedioate + L-Glutamate (R04475, EC 2.6.1.17). Catalysed by N-succinyldiaminopimelate aminotransferase: dapC (R50071_13750).
7) N-Succinyl-LL-2,6-diaminoheptanedioate <=> LL-2,6-Diaminoheptanedioate. N-Succinyl-LL-2,6-diaminoheptanedioate + H2O <=> Succinate + LL-2,6-Diaminoheptanedioate (R02734, EC 3.5.1.18). Catalysed by succinyl-diaminopimelate desuccinylase: dapE (R50071_13710).
8) LL-2,6-Diaminoheptanedioate <=> meso-2,6-Diaminoheptanedioate (R02735, EC 5.1.1.7). Catalysed by diaminopimelate epimerase: dapF (R50071_45540).
9) meso-2,6-Diaminoheptanedioate <=> L-Lysine. meso-2,6-Diaminoheptanedioate <=> L-Lysine + CO2 (R00451, EC 4.1.1.20). Catalysed by diaminopimelate decarboxylase: lysA (R50071_45530).

## Histidine biosynthesis, PRPP => histidine (module M00026, complete in this genome)
1) 5-Phospho-alpha-D-ribose 1-diphosphate <=> 1-(5-Phospho-D-ribosyl)-ATP. 1-(5-Phospho-D-ribosyl)-ATP + Diphosphate <=> ATP + 5-Phospho-alpha-D-ribose 1-diphosphate (R01071, EC 2.4.2.17). Catalysed by ATP phosphoribosyltransferase: hisG (R50071_35660).
2) 1-(5-Phospho-D-ribosyl)-ATP <=> Phosphoribosyl-AMP. 1-(5-Phospho-D-ribosyl)-ATP + H2O <=> Phosphoribosyl-AMP + Diphosphate (R04035, EC 3.6.1.31). Catalysed by phosphoribosyl-ATP pyrophosphohydrolase: R50071_47020.
3) Phosphoribosyl-AMP <=> 5-(5-Phospho-D-ribosylaminoformimino)-1-(5-phosphoribosyl)-imidazole-4-carboxamide. Phosphoribosyl-AMP + H2O <=> 5-(5-Phospho-D-ribosylaminoformimino)-1-(5-phosphoribosyl)-imidazole-4-carboxamide (R04037, EC 3.5.4.19). Catalysed by phosphoribosyl-AMP cyclohydrolase: hisI (R50071_47030).
4) 5-(5-Phospho-D-ribosylaminoformimino)-1-(5-phosphoribosyl)-imidazole-4-carboxamide <=> N-(5'-Phospho-D-1'-ribulosylformimino)-5-amino-1-(5''-phospho-D-ribosyl)-4-imidazolecarboxamide. Reaction R04640.
5) N-(5'-Phospho-D-1'-ribulosylformimino)-5-amino-1-(5''-phospho-D-ribosyl)-4-imidazolecarboxamide <=> D-erythro-1-(Imidazol-4-yl)glycerol 3-phosphate. N-(5'-Phospho-D-1'-ribulosylformimino)-5-amino-1-(5''-phospho-D-ribosyl)-4-imidazolecarboxamide + L-Glutamine <=> D-erythro-1-(Imidazol-4-yl)glycerol 3-phosphate + 1-(5'-Phosphoribosyl)-5-amino-4-imidazolecarboxamide + L-Glutamate (R04558, EC 4.3.2.10). Catalysed by imidazole glycerol-phosphate synthase subunit HisF: hisF (R50071_45870); imidazole glycerol-phosphate synthase subunit HisH: hisH (R50071_45890).
6) D-erythro-1-(Imidazol-4-yl)glycerol 3-phosphate <=> 3-(Imidazol-4-yl)-2-oxopropyl phosphate. D-erythro-1-(Imidazol-4-yl)glycerol 3-phosphate <=> 3-(Imidazol-4-yl)-2-oxopropyl phosphate + H2O (R03457, EC 4.2.1.19). Catalysed by imidazoleglycerol-phosphate dehydratase: hisB (R50071_45900).
7) 3-(Imidazol-4-yl)-2-oxopropyl phosphate <=> L-Histidinol phosphate. L-Histidinol phosphate + 2-Oxoglutarate <=> 3-(Imidazol-4-yl)-2-oxopropyl phosphate + L-Glutamate (R03243, EC 2.6.1.9). Catalysed by histidinol-phosphate aminotransferase: hisC (R50071_40930).
8) L-Histidinol phosphate <=> L-Histidinol. Reaction R03013.
9) L-Histidinol <=> L-Histidinal. L-Histidinol + NAD+ <=> L-Histidinal + NADH + H+ (R03012, EC 1.1.1.23). Catalysed by histidinol dehydrogenase: hisD_2 (R50071_35650).
10) L-Histidinal <=> L-Histidine. L-Histidinal + H2O + NAD+ <=> L-Histidine + NADH + H+ (R01163, EC 1.1.1.23). Catalysed by histidinol dehydrogenase: hisD_2.

## Leucine degradation, leucine => acetoacetate + acetyl-CoA (module M00036, complete in this genome)
1) L-Leucine <=> 4-Methyl-2-oxopentanoate. L-Leucine + 2-Oxoglutarate <=> 4-Methyl-2-oxopentanoate + L-Glutamate (R01090, EC 2.6.1.42). Catalysed by branched-chain amino acid aminotransferase: ilvE.
2) 4-Methyl-2-oxopentanoate + Enzyme N6-(lipoyl)lysine => [Dihydrolipoyllysine-residue (2-methylpropanoyl)transferase] S-(3-methylbutanoyl)dihydrolipoyllysine. 4-Methyl-2-oxopentanoate + Thiamin diphosphate <=> 3-Methyl-1-hydroxybutyl-ThPP + CO2 (R07601, EC 1.2.4.4). Catalysed by 2-oxoisovalerate dehydrogenase E1 component: R50071_29930. Then: 3-Methyl-1-hydroxybutyl-ThPP + Enzyme N6-(lipoyl)lysine <=> [Dihydrolipoyllysine-residue (2-methylpropanoyl)transferase] S-(3-methylbutanoyl)dihydrolipoyllysine + Thiamin diphosphate (R07602, EC 1.2.4.4). Catalysed by 2-oxoisovalerate dehydrogenase E1 component: R50071_29930.
3) [Dihydrolipoyllysine-residue (2-methylpropanoyl)transferase] S-(3-methylbutanoyl)dihydrolipoyllysine <=> 3-Methylbutanoyl-CoA + Enzyme N6-(dihydrolipoyl)lysine. Reaction R04097.
4) Enzyme N6-(dihydrolipoyl)lysine <=> Enzyme N6-(lipoyl)lysine. Enzyme N6-(dihydrolipoyl)lysine + NAD+ <=> Enzyme N6-(lipoyl)lysine + NADH + H+ (R07618, EC 1.8.1.4). Catalysed by dihydrolipoyl dehydrogenase: lpdA_1 (R50071_32450), lpdA_2 (R50071_35420).
5) From the product of step 3: 3-Methylbutanoyl-CoA <=> 3-Methylcrotonyl-CoA. 3-Methylbutanoyl-CoA + FAD <=> 3-Methylcrotonyl-CoA + FADH2 (R04095, EC 1.3.8.7). Catalysed by acyl-CoA dehydrogenase: R50071_22310, R50071_33980, R50071_34080, R50071_34550.
6) 3-Methylcrotonyl-CoA <=> 3-Methylglutaconyl-CoA. ATP + 3-Methylcrotonyl-CoA + HCO3- <=> ADP + Orthophosphate + 3-Methylglutaconyl-CoA (R04138, EC 6.4.1.4). Catalysed by 3-methylcrotonyl-CoA carboxylase beta subunit: liuB (R50071_27320).
7) 3-Methylglutaconyl-CoA <=> (S)-3-Hydroxy-3-methylglutaryl-CoA. (S)-3-Hydroxy-3-methylglutaryl-CoA <=> 3-Methylglutaconyl-CoA + H2O (R02085, EC 4.2.1.18). Catalysed by methylglutaconyl-CoA hydratase: R50071_27310.
8) (S)-3-Hydroxy-3-methylglutaryl-CoA <=> Acetoacetate. (S)-3-Hydroxy-3-methylglutaryl-CoA <=> Acetyl-CoA + Acetoacetate (R01360, EC 4.1.3.4). Catalysed by hydroxymethylglutaryl-CoA lyase: R50071_22540, R50071_29610.

## Benzoate degradation, benzoate => catechol / methylbenzoate => methylcatechol (module M00551, complete in this genome)
1) Benzoate <=> (1R,6S)-1,6-Dihydroxycyclohexa-2,4-diene-1-carboxylate. Benzoate + NADH + H+ + Oxygen <=> (1R,6S)-1,6-Dihydroxycyclohexa-2,4-diene-1-carboxylate + NAD+ (R05621, EC 1.14.12.10). Catalysed by benzoate/toluate 1,2-dioxygenase subunit alpha: benA (R50071_02890); benzoate/toluate 1,2-dioxygenase subunit beta: benB (R50071_02900); benzoate/toluate 1,2-dioxygenase reductase component: benC (R50071_02910).
2) (1R,6S)-1,6-Dihydroxycyclohexa-2,4-diene-1-carboxylate <=> Catechol. (1R,6S)-1,6-Dihydroxycyclohexa-2,4-diene-1-carboxylate + NAD+ <=> Catechol + NADH + CO2 + H+ (R00813, EC 1.3.1.25). Catalysed by dihydroxycyclohexadiene carboxylate dehydrogenase: R50071_02920.
3) New starting compound: Toluate <=> cis-1,2-Dihydroxy-4-methylcyclohexa-3,5-diene-1-carboxylate. Toluate + Oxygen + NADH + H+ <=> cis-1,2-Dihydroxy-4-methylcyclohexa-3,5-diene-1-carboxylate + NAD+ (R05290, EC 1.14.12.-). Catalysed by benzoate/toluate 1,2-dioxygenase subunit alpha: benA; benzoate/toluate 1,2-dioxygenase subunit beta: benB; benzoate/toluate 1,2-dioxygenase reductase component: benC.
4) cis-1,2-Dihydroxy-4-methylcyclohexa-3,5-diene-1-carboxylate <=> 4-Methylcatechol. cis-1,2-Dihydroxy-4-methylcyclohexa-3,5-diene-1-carboxylate + NAD+ <=> 4-Methylcatechol + CO2 + NADH + H+ (R05292, EC 1.3.1.67). Catalysed by dihydroxycyclohexadiene carboxylate dehydrogenase: R50071_02920.
5) New starting compound: o-Toluate <=> 1,2-Dihydroxy-6-methylcyclohexa-3,5-dienecarboxylate. o-Toluate + Oxygen + NADH + H+ <=> 1,2-Dihydroxy-6-methylcyclohexa-3,5-dienecarboxylate + NAD+ (R05428, EC 1.14.12.-). Catalysed by benzoate/toluate 1,2-dioxygenase subunit alpha: benA; benzoate/toluate 1,2-dioxygenase subunit beta: benB; benzoate/toluate 1,2-dioxygenase reductase component: benC.
6) 1,2-Dihydroxy-6-methylcyclohexa-3,5-dienecarboxylate <=> 2,3-Dihydroxytoluene. 1,2-Dihydroxy-6-methylcyclohexa-3,5-dienecarboxylate + NAD+ <=> 2,3-Dihydroxytoluene + NADH + CO2 + H+ (R05314, EC 1.3.1.68). Catalysed by dihydroxycyclohexadiene carboxylate dehydrogenase: R50071_02920.
7) New starting compound: m-Methylbenzoate <=> 1,6-Dihydroxy-5-methylcyclohexa-2,4-dienecarboxylate. m-Methylbenzoate + NADH + Oxygen + H+ <=> 1,6-Dihydroxy-5-methylcyclohexa-2,4-dienecarboxylate + NAD+ (R05665, EC 1.14.12.-). Catalysed by benzoate/toluate 1,2-dioxygenase subunit alpha: benA; benzoate/toluate 1,2-dioxygenase subunit beta: benB; benzoate/toluate 1,2-dioxygenase reductase component: benC.
8) 1,6-Dihydroxy-5-methylcyclohexa-2,4-dienecarboxylate <=> 2,3-Dihydroxytoluene. 1,6-Dihydroxy-5-methylcyclohexa-2,4-dienecarboxylate + NAD+ <=> 2,3-Dihydroxytoluene + CO2 + NADH + H+ (R05309, EC 1.3.1.-). Catalysed by dihydroxycyclohexadiene carboxylate dehydrogenase: R50071_02920.

## PreQ1 biosynthesis, GTP => 7-Aminomethyl-7-deazaguanine (module M00988, complete in this genome)
1) GTP <=> Formamidopyrimidine nucleoside triphosphate. GTP + H2O <=> Formamidopyrimidine nucleoside triphosphate (R00428, EC 3.5.4.16). Catalysed by GTP cyclohydrolase IA: folE (R50071_28040).
2) Formamidopyrimidine nucleoside triphosphate <=> 2,5-Diaminopyrimidine nucleoside triphosphate. Formamidopyrimidine nucleoside triphosphate + H2O <=> 2,5-Diaminopyrimidine nucleoside triphosphate + Formate (R05046, EC 3.5.4.16). Catalysed by GTP cyclohydrolase IA: folE.
3) 2,5-Diaminopyrimidine nucleoside triphosphate <=> 2,5-Diamino-6-(5'-triphosphoryl-3',4'-trihydroxy-2'-oxopentyl)-amino-4-oxopyrimidine (R05048, EC 3.5.4.16). Catalysed by GTP cyclohydrolase IA: folE.
4) 2,5-Diamino-6-(5'-triphosphoryl-3',4'-trihydroxy-2'-oxopentyl)-amino-4-oxopyrimidine <=> 7,8-Dihydroneopterin 3'-triphosphate. 7,8-Dihydroneopterin 3'-triphosphate + H2O <=> 2,5-Diamino-6-(5'-triphosphoryl-3',4'-trihydroxy-2'-oxopentyl)-amino-4-oxopyrimidine (R04639, EC 3.5.4.16). Catalysed by GTP cyclohydrolase IA: folE.
5) 7,8-Dihydroneopterin 3'-triphosphate <=> 6-Carboxy-5,6,7,8-tetrahydropterin. 7,8-Dihydroneopterin 3'-triphosphate + H2O <=> 6-Carboxy-5,6,7,8-tetrahydropterin + Acetaldehyde + Triphosphate (R09959, EC 4.1.2.50). Catalysed by 6-pyruvoyltetrahydropterin/6-carboxytetrahydropterin synthase: R50071_14880.
6) 6-Carboxy-5,6,7,8-tetrahydropterin <=> 7-Carboxy-7-carbaguanine. 6-Carboxy-5,6,7,8-tetrahydropterin <=> 7-Carboxy-7-carbaguanine + Ammonia (R10002, EC 4.3.99.3). Catalysed by 7-carboxy-7-deazaguanine synthase: queE (R50071_26040).
7) 7-Carboxy-7-carbaguanine <=> 7-Cyano-7-carbaguanine. 2 ATP + Ammonia + 7-Carboxy-7-carbaguanine <=> 2 AMP + 2 Diphosphate + 7-Cyano-7-carbaguanine (R09978, EC 6.3.4.20). Catalysed by 7-cyano-7-deazaguanine synthase: queC (R50071_26030).
